AGORA 1.03 Clostridium indolis DSM 755: Heme synthesis
Organism: Clostridium indolis DSM 755
4 reactions and 4 genes.

1. glutamate-1-semialdehyde aminotransferase, EC 5.4.3.8
   L-Glutamate 1-semialdehyde <-> 5-Amino-4-oxopentanoate  (cytosol)
   Genes: g.209340.CDS.3081

2. Porphobilinogen Synthase, EC 4.2.1.24
   2 5-Amino-4-oxopentanoate -> 2 H2O + H+ + Porphobilinogen  (cytosol)
   Genes: g.209340.CDS.5722

3. Hydroxymethylbilane Synthase, EC 2.5.1.61, 4.3.1.8
   H2O + 4 Porphobilinogen -> Hydroxymethylbilane + 4 Ammonium  (cytosol)
   Genes: g.209340.CDS.3320

4. Uroporphyrinogen-Iii Synthase, EC 4.2.1.75
   Hydroxymethylbilane -> H2O + Uroporphyrinogen III  (cytosol)
   Genes: g.209340.CDS.3095

Genes: g.209340.CDS.3081, g.209340.CDS.3320, g.209340.CDS.5722, g.209340.CDS.3095